One subsystem of ARA (lmarmiesse/TIMViz), a genome-scale metabolic model of Arabidopsis thaliana: 3 reactions and 1 gene.

- NADPH + cyanidin → (-)-epicatechin + H2O + NADP+ in the cytosol. RXN-9725 (EC 1.17.1.3), encoded by BAN.
- 5 H+ + delphinidin → epigallocatechin in the cytosol. RXN-9723, encoded by BAN.
- 3 H+ + pelargonidin → epiafzelechin in the cytosol. RXN-9724, encoded by BAN.

Subsystem: 2,3--i-cis-/i--flavanols biosynthesis